Lactobacillus xiangfangensis strain LMG 26013 (Tjmoutinho/Lactobacillus): Riboflavin metabolism
Organism: Lactiplantibacillus xiangfangensis
8 reactions and 6 genes.
The model file names no subsystems; reactions are grouped by the subsystem or pathway that their identifiers have in BiGG, VMH, KEGG or MetaCyc, so a group may be only a fragment of its pathway.

1. D-ribulose 5-phosphate formate-lyase (L-3,4-dihydroxybutan-2-one 4-phosphate-forming) (rxn05040_c), EC 4.1.99.12
   D-Ribulose5-phosphate => Formate + H+ + 3-4-dihydroxy-2-butanone4-phosphate  (cytosol)
   Genes: 942150_._3_._peg_._2383 and 942150_._3_._peg_._2383

2. 5-amino-6-(D-ribitylamino)uracil butanedionetransferase (rxn03080_c), EC 2.5.1.78
   4--1-D-Ribitylamino-5-aminouracil + 3-4-dihydroxy-2-butanone4-phosphate <=> 2 H2O + Phosphate + H+ + 6-7-Dimethyl-8--1-D-ribityllumazine  (cytosol)
   Genes: 942150_._3_._peg_._2382

3. 6,7-Dimethyl-8-(1-D-ribityl)lumazine:6,7-dimethyl-8-(1-D-ribityl)lumazine 2,3-butanediyltransferase (rxn00048_c), EC 2.5.1.9
   H+ + 2 6-7-Dimethyl-8--1-D-ribityllumazine => Riboflavin + 4--1-D-Ribitylamino-5-aminouracil  (cytosol)
   Genes: 942150_._3_._peg_._2384

4. ATP:riboflavin 5'-phosphotransferase (rxn00392_c), EC 2.7.1.26
   ATP + Riboflavin <=> ADP + FMN + H+  (cytosol)
   Genes: (942150_._3_._peg_._1294 or 942150_._3_._peg_._812) and (942150_._3_._peg_._1294 or 942150_._3_._peg_._812)

5. ATP:FMN adenylyltransferase (rxn00122_c), EC 2.7.7.2
   ATP + FMN => PPi + FAD  (cytosol)
   Genes: (942150_._3_._peg_._1294 or 942150_._3_._peg_._812) and (942150_._3_._peg_._1294 or 942150_._3_._peg_._812)

6. GTP 7,8-8,9-dihydrolase (diphosphate-forming) (rxn00300_c), EC 3.5.4.25
   3 H2O + GTP => PPi + Formate + 3 H+ + 2,5-Diamino-6-(5'-phosphoribosylamino)-4-pyrimidineone  (cytosol)
   Genes: 942150_._3_._peg_._2383

7. 2,5-Diamino-6-hydroxy-4-(5-phosphoribosylamino)-pyrimidine 2-aminohydrolase (rxn02475_c), EC 3.5.4.26
   H2O + H+ + 2,5-Diamino-6-(5'-phosphoribosylamino)-4-pyrimidineone => NH3 + 5-Amino-6--5-phosphoribosylaminouracil  (cytosol)
   Genes: 942150_._3_._peg_._2385 and 942150_._3_._peg_._2385

8. 5-amino-6-(5-phosphoribitylamino)uracil:NADP+ 1'-oxidoreductase (rxn02474_c), EC 1.1.1.193
   NADP + 5-Amino-6--5-phosphoribitylaminouracil <=> NADPH + H+ + 5-Amino-6--5-phosphoribosylaminouracil  (cytosol)
   Genes: 942150_._3_._peg_._2385 or 942150_._3_._peg_._2385